Path2Models BMID000000141026: Histidine metabolism
Organism: Methylococcus capsulatus (strain ATCC 33009 / NCIMB 11132 / Bath)
10 reactions and 12 genes.
The model assigns no subsystems; reactions are grouped by the KEGG pathway of their KEGG reaction, so a group may be only a fragment of its pathway. Arrows are two-way because the pipeline did not curate directions.

1. 1-(5-phospho-D-ribosyl)-ATP:diphosphate phospho-alpha-D-ribosyl-transferase, EC 2.4.2.17
   ATP + 5-phosphoribosyl diphosphate ⇌ diphosphate(3-) + 1-(5-phospho-D-ribosyl)-ATP  (intracellular)
   Genes: hisG [MCA1964] or MCA_RS09685 [MCA1979]

2. Phosphoribosyl-ATP pyrophosphohydrolase, EC 3.6.1.31
   H(+) + diphosphate(3-) + 1-(5-phosphoribosyl)-5'-AMP ⇌ 1-(5-phospho-D-ribosyl)-ATP + H2O  (intracellular)
   Genes: MCA_RS13710 [MCA2800]

3. 5-Amino-2-oxopentanoate:2-oxoglutarate aminotransferase, EC 2.6.1.9
   3-(imidazol-4-yl)-2-oxopropyl phosphate(2-) + L-glutamate ⇌ L-histidinol phosphate(1-) + 2-oxoglutarate  (intracellular)
   Genes: hisC [MCA1113] or hisC [MCA1417]

4. D-erythro-1-(Imidazol-4-yl)glycerol 3-phosphate hydro-lyase, EC 4.2.1.19
   3-(imidazol-4-yl)-2-oxopropyl phosphate(2-) + H2O ⇌ D-erythro-1-(imidazol-4-yl)glycerol 3-phosphate(2-)  (intracellular)
   Genes: hisB [MCA2805]

5. R04558, EC 2.4.2.-, 4.1.3.-
   H(+) + D-erythro-1-(imidazol-4-yl)glycerol 3-phosphate(2-) + 5-amino-1-(5-phospho-D-ribosyl)imidazole-4-carboxamide(2-) + L-glutamate ⇌ 5-[(5-phospho-1-deoxy-D-ribulos-1-ylimino)methylamino]-1-(5-phospho-D-ribosyl)imidazole-4-carboxamide + L-glutamine zwitterion  (intracellular)
   Genes: hisF [MCA2802] or hisH [MCA2804]

6. N-(5'-Phospho-D-ribosylformimino)-5-amino-1- (5''-phospho-D-ribosyl)-4-imidazolecarboxamide ketol-isomerase, EC 5.3.1.16
   1-(5-phospho-D-ribosyl)-5-[(5-phospho-D-ribosylamino)methylideneamino]imidazole-4-carboxamide(4-) ⇌ 5-[(5-phospho-1-deoxy-D-ribulos-1-ylimino)methylamino]-1-(5-phospho-D-ribosyl)imidazole-4-carboxamide  (intracellular)
   Genes: hisA [MCA2803] or MCA_RS14035 [MCA2867]

7. 1-(5-phospho-D-ribosyl)-AMP 1,6-hydrolase, EC 3.5.4.19
   1-(5-phospho-D-ribosyl)-5-[(5-phospho-D-ribosylamino)methylideneamino]imidazole-4-carboxamide(4-) ⇌ 1-(5-phosphoribosyl)-5'-AMP + H2O  (intracellular)
   Genes: hisI [MCA2801]

8. L-histidine carboxy-lyase (histamine-forming), EC 4.1.1.22, 4.1.1.28
   H(+) + L-histidine zwitterion ⇌ CO(2) + histaminium  (intracellular)
   Genes: MCA_RS11300 [MCA2307]

9. L-histidinal:NAD+ oxidoreductase, EC 1.1.1.23
   H2O + L-histidinal + NAD(+) ⇌ 2 H(+) + NADH(2-) + L-histidine zwitterion  (intracellular)
   Genes: hisD [MCA1963]

10. L-Histidinol:NAD+ oxidoreductase, EC 1.1.1.23
   H(+) + NADH(2-) + L-histidinal ⇌ L-histidinol(1+) + NAD(+)  (intracellular)
   Genes: hisD [MCA1963]